D-Glutamine and D-glutamate metabolism in Synechococcus sp. (strain JA-2-3B'a(2-13))
Subsystem of Path2Models BMID000000140424, a genome-scale metabolic model of Synechococcus sp. (strain JA-2-3B'a(2-13)). It holds 6 reactions and 6 genes.
The model assigns no subsystems; reactions are grouped by the KEGG pathway of their KEGG reaction, so a group may be only a fragment of its pathway. Arrows are two-way because the pipeline did not curate directions.

- H(+) + ADP + phosphate + UDP-N-acetylmuramoyl-L-alanyl-D-glutamate(4-) ⇌ UDP-N-acetylmuramoyl-L-alaninate(3-) + ATP + D-glutamate in the intracellular. UDP-N-acetylmuramoyl-L-alanine:D-glutamate ligase(ADP-forming) (EC 6.3.2.9), encoded by CYB_0292. KEGG R02783.
- L-glutamate ⇌ D-glutamate in the intracellular. glutamate racemase (EC 5.1.1.3), encoded by CYB_0359. KEGG R00260.
- H(+) + UDP-N-acetylmuramoyl-L-alaninate(3-) + ADP + phosphate ⇌ ATP + L-alanine zwitterion + UDP-N-acetyl-alpha-D-muramate in the intracellular. UDP-N-acetylmuramate:L-alanine ligase (ADP-forming) (EC 6.3.2.8), encoded by CYB_1559. KEGG R03193.
- H2O + L-glutamine zwitterion ⇌ NH4(+) + L-glutamate in the intracellular. L-Glutamine amidohydrolase (EC 1.4.1.13, 1.4.7.1, 3.5.1.2, 3.5.1.38, 4.3.3.6, 6.3.5.4, 6.3.5.5), encoded by CYB_1005 or CYB_2804. KEGG R00256.
- H2O + NAD(+) + L-glutamate ⇌ H(+) + NADH(2-) + NH4(+) + 2-oxoglutarate in the intracellular. L-glutamate:NAD+ oxidoreductase (deaminating) (EC 1.4.1.2, 1.4.1.3, 1.4.1.4), encoded by CYB_1878. KEGG R00243.
- H2O + NADP(+) + L-glutamate ⇌ H(+) + NH4(+) + 2-oxoglutarate + NADPH in the intracellular. L-Glutamate:NADP+ oxidoreductase (deaminating) (EC 1.4.1.13, 1.4.1.2, 1.4.1.3, 1.4.1.4), encoded by CYB_1878. KEGG R00248.